One subsystem of filtered-Reactions.tbl (DriesClose/Validation-PaRMMoSaHN), a genome-scale metabolic model of an organism or community that the file does not name: 24 reactions and 8 genes.

- H2O + Acetyl-CoA + Oxaloacetate → H+ + CoA + Citrate in the cytosol. acetyl-CoA:oxaloacetate C-acetyltransferase (thioester-hydrolysing) (EC 2.3.3.3, 2.3.3.16, 2.3.3.1, 4.1.3.7), encoded by BPNJPA_09110.
- Citrate ⇌ Isocitrate in the cytosol. citrate hydroxymutase (EC 4.2.1.3, 4.2.1.4), encoded by BPNJPA_03405 or BPNJPA_05040.
- NADP + Isocitrate → CO2 + 2-Oxoglutarate + NADPH in the cytosol. Isocitrate:NADP+ oxidoreductase (decarboxylating) (EC 1.1.1.42), encoded by BPNJPA_09100.
- H+ + 2-Oxoglutarate → CO2 + 4-Oxobutanoate in the cytosol. 2-Oxoglutarate carboxy-lyase (EC 4.1.1.71), encoded by BPNJPA_04755 or BPNJPA_09125.
- H+ + 2-Oxoglutarate + Isochorismate → CO2 + Pyruvate + SHCHC in the cytosol. menaquinone biosynthesis protein-related (EC 4.1.1.71), encoded by BPNJPA_04755 or BPNJPA_09125.
- NADP + Isocitrate ⇌ H+ + NADPH + Oxalosuccinate in the cytosol. Isocitrate:NADP+ oxidoreductase (decarboxylating) (EC 1.1.1.42), encoded by BPNJPA_09100.
- H+ + Oxalosuccinate → CO2 + 2-Oxoglutarate in the cytosol. oxalosuccinate carboxy-lyase (2-oxoglutarate-forming) (EC 1.1.1.42), encoded by BPNJPA_09100.
- NADP + D-threo-Isocitric acid ⇌ H+ + NADPH + Oxalosuccinate in the cytosol. Isocitrate:NADP+ oxidoreductase (EC 1.1.1.42), encoded by BPNJPA_09100.
- NADP + D-erythro-Isocitric acid ⇌ H+ + NADPH + Oxalosuccinate in the cytosol. Isocitrate:NADP+ oxidoreductase (EC 1.1.1.42), encoded by BPNJPA_09100.
- Isocitrate ⇌ H2O + cis-Aconitate in the cytosol. isocitrate hydro-lyase (cis-aconitate-forming) (EC 4.2.1.3, 4.2.1.4), encoded by BPNJPA_03405 or BPNJPA_05040.
- Citrate ⇌ H2O + cis-Aconitate in the cytosol. citrate hydro-lyase (cis-aconitate-forming) (EC 4.2.1.3, 4.2.1.4), encoded by BPNJPA_03405 or BPNJPA_05040.
- D-threo-Isocitric acid ⇌ H2O + cis-Aconitate in the cytosol. isocitrate hydro-lyase (cis-aconitate-forming) (EC 4.2.1.3, 4.2.1.4), encoded by BPNJPA_03405 or BPNJPA_05040.
- D-erythro-Isocitric acid ⇌ H2O + cis-Aconitate in the cytosol. isocitrate hydro-lyase (cis-aconitate-forming) (EC 4.2.1.3, 4.2.1.4), encoded by BPNJPA_03405 or BPNJPA_05040.
- Citrate ⇌ D-threo-Isocitric acid in the cytosol. citrate hydroxymutase (EC 4.2.1.3, 4.2.1.4), encoded by BPNJPA_03405 or BPNJPA_05040.
- NADP + D-threo-Isocitric acid → CO2 + 2-Oxoglutarate + NADPH in the cytosol. Isocitrate:NADP+ oxidoreductase (decarboxylating) (EC 1.1.1.42), encoded by BPNJPA_09100.
- Citrate ⇌ D-erythro-Isocitric acid in the cytosol. citrate hydroxymutase (EC 4.2.1.3, 4.2.1.4), encoded by BPNJPA_03405 or BPNJPA_05040.
- NADP + D-erythro-Isocitric acid → CO2 + 2-Oxoglutarate + NADPH in the cytosol. Isocitrate:NADP+ oxidoreductase (decarboxylating) (EC 1.1.1.42), encoded by BPNJPA_09100.
- CO2 + Succinatesemialdehyde-thiamindiphosphateanion → H+ + TPP + 2-Oxoglutarate in the cytosol. alpha-ketoglutarate decarboxylase (EC 4.1.1.71), encoded by BPNJPA_04755 or BPNJPA_09125.
- Fumarate + Menaquinol 8 → Succinate + Menaquinone 8 in the cytosol. fumarate reductase (EC 1.3.5.1), encoded by BPNJPA_15105 or BPNJPA_15110.
- Succinate + Ubiquinone-8 → Fumarate + Ubiquinol-8 in the cytosol. fumarate reductase complex (i.e. FRD, involved in anaerobic respiration, repressed in aerobic respiration) (EC 1.3.5.1), encoded by BPNJPA_15105 or BPNJPA_15110.
- Fumarate + 2-Demethylmenaquinol 8 → Succinate + 2-Demethylmenaquinone 8 in the cytosol. fumarate reductase (EC 1.3.5.1), encoded by BPNJPA_15105 or BPNJPA_15110.
- Succinate + Ubiquinone-6 → Fumarate + Ubiquinol-6 in the cytosol. Succinic dehydrogenase (EC 1.3.5.1), encoded by BPNJPA_15105 or BPNJPA_15110.
- Fumarate [cytosol] + mql7 [extracellular space] ⇌ Succinate [cytosol] + Menaquinone 7 [extracellular space]. succinate dehydrogenase (menaquinol 7:0 proton) (EC 1.3.5.1), encoded by BPNJPA_15105 or BPNJPA_15110.
- Fumarate [cytosol] + methymenaquinol 7 [extracellular space] → Succinate [cytosol] + methylmenaquinone 7 [extracellular space]. succinate dehydrogenase (methylmenaquinol 7: 0proton) (EC 1.3.5.1), encoded by BPNJPA_15105 or BPNJPA_15110.

Subsystem: TCA cycle IV (2-oxoglutarate decarboxylase)